TBepi3256Balanced (celawson87/reverseEcology): Branched-Chain Amino Acid Biosynthesis
Organism: an organism or community that the file does not name
3 reactions and 2 genes.

1. L-threonine ammonia-lyase (rxn00737), EC 4.3.1.19
   L-Threonine -> NH3 + 2-Oxobutyrate  (cytoplasm)
   Genes: kb|g.236059.CDS.1383

2. 2,3-Dihydroxy-3-methylbutanoate hydro-lyase (rxn00898), EC 4.2.1.9
   2,3-Dihydroxy-isovalerate -> H2O + 3-Methyl-2-oxobutanoate  (cytoplasm)
   Genes: kb|g.236059.CDS.44

3. (R)-2,3-Dihydroxy-3-methylpentanoate hydro-lyase (rxn03437), EC 4.2.1.9
   2,3-Dihydroxy-3-methylvalerate -> H2O + 3MOP  (cytoplasm)
   Genes: kb|g.236059.CDS.44

Genes: kb|g.236059.CDS.1383, kb|g.236059.CDS.44